One subsystem of Gut microbiome atlas model msp_0364, a genome-scale metabolic model of Intestinimonas butyriciproducens (metagenomic species pangenome msp_0364): 12 reactions.
The model file names no subsystems; reactions are grouped by the subsystem or pathway that their identifiers have in BiGG, VMH, KEGG or MetaCyc, so a group may be only a fragment of its pathway.

1. acetaldehyde:NAD+ oxidoreductase (CoA-acetylating), EC 1.2.1.10
   NAD + CoA + Acetaldehyde → NADH + Acetyl-CoA + H+  (cytosol)

2. L-Phenylalanine:2-oxoglutarate aminotransferase, EC 2.6.1.1, 2.6.1.1, 2.6.1.9, 2.6.1.5, 2.6.1.57, 2.6.1.58, 2.6.1.9
   2-Oxoglutarate + L-Phenylalanine ⇌ L-Glutamate + Phenylpyruvate  (cytosol)

3. D-Phenylalanine:2-oxoglutarate aminotransferase, EC 2.6.1.21
   2-Oxoglutarate + D-Phenylalanine ⇌ Phenylpyruvate + D-Glutamate  (cytosol)

4. Succinyl-CoA:acetyl-CoA C-acyltransferase, EC 2.3.1.16, 2.3.1.174
   CoA + 3-Oxoadipyl-CoA → Acetyl-CoA + Succinyl-CoA  (cytosol)

5. N-Benzoylglycine amidohydrolase, EC 3.5.1.32
   H2O + Hippurate ⇌ Glycine + Benzoate  (cytosol)

6. S-Adenosyl-L-methionine:caffeoyl-CoA 3-O-methyltransferase, EC 2.1.1.104
   S-Adenosyl-L-methionine + Caffeoyl-CoA → S-Adenosyl-homocysteine + H+ + Feruloyl-CoA  (cytosol)

7. Phenylpropanoate:NAD+ delta2-oxidoreductase, EC 1.3.1.31
   NADH + H+ + (E)-Cinnamate → NAD + Phenylpropanoate  (cytosol)

8. 2-phenylacetamide amidohydrolase, EC 3.5.1.4
   H2O + H+ + 2-Phenylacetamide ⇌ NH3 + PACT  (cytosol)

9. Phenylacetate:CoA ligase, EC 6.2.1.30
   ATP + CoA + PACT → PPi + AMP + Phenylacetyl-CoA  (cytosol)

10. Phenethylamine:oxygen oxidoreductase (deaminating), EC 1.4.3.21, 1.4.3.4, 1.4.3.6
   H2O + O2 + Phenethylamine → NH3 + H2O2 + alpha-Tolualdehyde  (cytosol)

11. (S)-3-hydroxyacyl-CoA:NAD+ oxidoreductase, EC 1.1.1.35
   NADH + H+ + 3-Oxoadipyl-CoA → NAD + (3S)-3-Hydroxyadipyl-CoA  (cytosol)

12. (3S)-3-hydroxyacyl-CoA hydro-lyase, EC 4.2.1.17
   H2O + 5-Carboxy-2-pentenoyl-CoA → (3S)-3-Hydroxyadipyl-CoA  (cytosol)

Subsystem: Phenylalanine metabolism